# Metabolic pathways - Nicotiana tabacum (common tobacco) (part 2 of 15)
KEGG pathway nta01100
Organism: Nicotiana tabacum (common tobacco) (Eukaryotes > Plants > Eudicots > Nightshade family)
The steps and any description are KEGG's general ones. This genome's genes are matched to them by orthology.

## Jasmonic acid biosynthesis (module M00113, complete in this genome)
9. OPC6-CoA <=> trans-2-Enoyl-OPC6-CoA. OPC6-CoA + FAD <=> trans-2-Enoyl-OPC6-CoA + FADH2 (R07892, EC 1.3.3.6). Catalysed by acyl-CoA oxidase: 107762894, 107770800, 107771125, 107783887, 107785996, 107793343, 107803334, Acx1B, 107813755, 107827551, 107829481, 107830022.
10. trans-2-Enoyl-OPC6-CoA => 3-Oxo-OPC6-CoA. 3-Hydroxy-OPC6-CoA <=> trans-2-Enoyl-OPC6-CoA + H2O (R07893, EC 4.2.1.17). Catalysed by enoyl-CoA hydratase/3-hydroxyacyl-CoA dehydrogenase: 107766180, 107770112, 107781819, 107786400, 107794207, 107797268, 107798726, 107805198, 107824491, 107825779, NtMFP, 107831676. Alternatively: 3-Hydroxy-OPC6-CoA + NAD+ <=> 3-Oxo-OPC6-CoA + NADH + H+ (R07894, EC 1.1.1.211, 1.1.1.35). Catalysed by enoyl-CoA hydratase/3-hydroxyacyl-CoA dehydrogenase: 107766180, 107770112, 107781819, 107786400, 107794207, 107797268, 107798726, 107805198, 107824491, 107825779, NtMFP, 107831676.
11. 3-Oxo-OPC6-CoA <=> OPC4-CoA. OPC4-CoA + Acetyl-CoA <=> CoA + 3-Oxo-OPC6-CoA (R07895, EC 2.3.1.16). Catalysed by acetyl-CoA acyltransferase 1: 107769197, 107770901, 107807744, 107824909.
12. OPC4-CoA <=> trans-2-Enoyl-OPC4-CoA. OPC4-CoA + FAD <=> trans-2-Enoyl-OPC4-CoA + FADH2 (R07896, EC 1.3.3.6). Catalysed by acyl-CoA oxidase: 107762894, 107770800, 107771125, 107783887, 107785996, 107793343, 107803334, Acx1B, 107813755, 107827551, 107829481, 107830022.
13. trans-2-Enoyl-OPC4-CoA => 3-Oxo-OPC4-CoA. 3-Hydroxy-OPC4-CoA <=> trans-2-Enoyl-OPC4-CoA + H2O (R07897, EC 4.2.1.17). Catalysed by enoyl-CoA hydratase/3-hydroxyacyl-CoA dehydrogenase: 107766180, 107770112, 107781819, 107786400, 107794207, 107797268, 107798726, 107805198, 107824491, 107825779, NtMFP, 107831676. Alternatively: 3-Hydroxy-OPC4-CoA + NAD+ <=> 3-Oxo-OPC4-CoA + NADH + H+ (R07898, EC 1.1.1.211, 1.1.1.35). Catalysed by enoyl-CoA hydratase/3-hydroxyacyl-CoA dehydrogenase: 107766180, 107770112, 107781819, 107786400, 107794207, 107797268, 107798726, 107805198, 107824491, 107825779, NtMFP, 107831676.
14. 3-Oxo-OPC4-CoA <=> (+)-7-Isojasmonic acid CoA. (+)-7-Isojasmonic acid CoA + Acetyl-CoA <=> CoA + 3-Oxo-OPC4-CoA (R07899, EC 2.3.1.16). Catalysed by acetyl-CoA acyltransferase 1: 107769197, 107770901, 107807744, 107824909.
15. (+)-7-Isojasmonic acid CoA <=> (+)-7-Isojasmonic acid. Reaction R07902. No gene is listed for this step.

## N-glycan precursor biosynthesis (module M00055, complete in this genome)
1. Dolichyl phosphate <=> N-Acetyl-D-glucosaminyldiphosphodolichol. UDP-N-acetyl-alpha-D-glucosamine + Dolichyl phosphate <=> UMP + N-Acetyl-D-glucosaminyldiphosphodolichol (R05969, EC 2.7.8.15). Catalysed by UDP-N-acetylglucosamine--dolichyl-phosphate N-acetylglucosaminephosphotransferase: 107777924, 107801615.
2. N-Acetyl-D-glucosaminyldiphosphodolichol <=> N,N'-Chitobiosyldiphosphodolichol. UDP-N-acetyl-D-glucosamine + N-Acetyl-D-glucosaminyldiphosphodolichol <=> UDP + N,N'-Chitobiosyldiphosphodolichol (R05970, EC 2.4.1.141). Catalysed by beta-1,4-N-acetylglucosaminyltransferase: 107775807, 107792651, 107801280; beta-1,4-N-acetylglucosaminyltransferase: 107772664, 107773842, 107784209, 107824467.
3. N,N'-Chitobiosyldiphosphodolichol <=> (GlcNAc)2 (Man)1 (PP-Dol)1. GDP-D-mannose + N,N'-Chitobiosyldiphosphodolichol <=> GDP + G00003 (R05972, EC 2.4.1.142). Catalysed by beta-1,4-mannosyltransferase: 107777499, 107778138.
4. (GlcNAc)2 (Man)1 (PP-Dol)1 <=> (GlcNAc)2 (Man)2 (PP-Dol)1. GDP-D-mannose + G00003 <=> GDP + G00004 (R05973, EC 2.4.1.132). Catalysed by alpha-1,3/alpha-1,6-mannosyltransferase: 107792493, 107828501.
5. (GlcNAc)2 (Man)2 (PP-Dol)1 <=> (GlcNAc)2 (Man)3 (PP-Dol)1. GDP-D-mannose + G00004 <=> GDP + G00005 (R06238, EC 2.4.1.257). Catalysed by alpha-1,3/alpha-1,6-mannosyltransferase: 107792493, 107828501.
6. (GlcNAc)2 (Man)3 (PP-Dol)1 <=> (GlcNAc)2 (Man)4 (PP-Dol)1. G00005 + GDP-D-mannose <=> G10526 + GDP (R06127, EC 2.4.1.131). Catalysed by alpha-1,2-mannosyltransferase: 107791614, 107810019.
7. (GlcNAc)2 (Man)4 (PP-Dol)1 <=> (GlcNAc)2 (Man)5 (PP-Dol)1. G10526 + GDP-D-mannose <=> G00006 + GDP (R06128, EC 2.4.1.131). Catalysed by alpha-1,2-mannosyltransferase: 107791614, 107810019.
8. (GlcNAc)2 (Man)5 (PP-Dol)1 <=> (GlcNAc)2 (Man)6 (PP-Dol)1. Dolichyl phosphate D-mannose + G00006 <=> Dolichyl phosphate + G10595 (R06258, EC 2.4.1.258). Catalysed by alpha-1,3-mannosyltransferase: 107792795, 107810286.
9. (GlcNAc)2 (Man)6 (PP-Dol)1 <=> (GlcNAc)2 (Man)7 (PP-Dol)1. Dolichyl phosphate D-mannose + G10595 <=> Dolichyl phosphate + G10596 (R06259, EC 2.4.1.259). Catalysed by alpha-1,2-mannosyltransferase: 107763356, 107819930.
10. (GlcNAc)2 (Man)7 (PP-Dol)1 <=> (GlcNAc)2 (Man)8 (PP-Dol)1. Dolichyl phosphate D-mannose + G10596 <=> Dolichyl phosphate + G10597 (R06260, EC 2.4.1.260). Catalysed by alpha-1,6-mannosyltransferase: 107790560, 107800663.
11. (GlcNAc)2 (Man)8 (PP-Dol)1 <=> (GlcNAc)2 (Man)9 (PP-Dol)1. Dolichyl phosphate D-mannose + G10597 <=> Dolichyl phosphate + G00007 (R06261, EC 2.4.1.261). Catalysed by alpha-1,2-mannosyltransferase: 107763356, 107819930.
12. From the substrate of step 1: Dolichyl phosphate <=> Dolichyl beta-D-glucosyl phosphate. UDP-glucose + Dolichyl phosphate <=> UDP + Dolichyl beta-D-glucosyl phosphate (R01005, EC 2.4.1.117). Catalysed by dolichyl-phosphate beta-glucosyltransferase: 107762997, 107775648.
13. Dolichyl beta-D-glucosyl phosphate + (GlcNAc)2 (Man)9 (PP-Dol)1 <=> (Glc)1 (GlcNAc)2 (Man)9 (PP-Dol)1. Dolichyl D-glucosyl phosphate + G00007 <=> Dolichyl phosphate + G10598 (R06262, EC 2.4.1.267). Catalysed by alpha-1,3-glucosyltransferase: 107809475, 107810872.
14. (Glc)1 (GlcNAc)2 (Man)9 (PP-Dol)1 <=> (Glc)2 (GlcNAc)2 (Man)9 (PP-Dol)1. Dolichyl D-glucosyl phosphate + G10598 <=> Dolichyl phosphate + G10599 (R06263, EC 2.4.1.265). Catalysed by alpha-1,3-glucosyltransferase: 107796893, 107806005.
15. (Glc)2 (GlcNAc)2 (Man)9 (PP-Dol)1 <=> (Glc)3 (GlcNAc)2 (Man)9 (PP-Dol)1. Dolichyl D-glucosyl phosphate + G10599 <=> Dolichyl phosphate + G00008 (R06264, EC 2.4.1.256). Catalysed by alpha-1,2-glucosyltransferase: 107796503, 107825705, 107826089.

## Reductive pentose phosphate cycle (Calvin cycle) (module M00165, complete in this genome)
1. CO2 + D-Ribulose 1,5-bisphosphate <=> 3-Phospho-D-glycerate. D-Ribulose 1,5-bisphosphate + CO2 + H2O <=> 2 3-Phospho-D-glycerate (R00024, EC 4.1.1.39). Catalysed by ribulose-bisphosphate carboxylase large chain: 107793518, rbcL (800513); ribulose-bisphosphate carboxylase small chain: rbcS (107765795), rbcS (107766567), rbcS (107771723), rbcS (107774398), rbcS (107774399), 107775010, 107775666, rbcS (107785040), rbcS (107785215), rbcS (107791770), rbcS (107802883).
2. 3-Phospho-D-glycerate <=> 3-Phospho-D-glyceroyl phosphate. ATP + 3-Phospho-D-glycerate <=> ADP + 3-Phospho-D-glyceroyl phosphate (R01512, EC 2.7.2.3). Catalysed by phosphoglycerate kinase: 107783850, 107787830, 107791283, 107798205, 107802987, 107811868, 107813429, 107818768, 107823697.
3. 3-Phospho-D-glyceroyl phosphate <=> D-Glyceraldehyde 3-phosphate. D-Glyceraldehyde 3-phosphate + Orthophosphate + NAD+ <=> 3-Phospho-D-glyceroyl phosphate + NADH + H+ (R01061, EC 1.2.1.12). Catalysed by glyceraldehyde 3-phosphate dehydrogenase (phosphorylating): 107764636, 107776287, 107786368, GAPC1 (107787153), 107790641, 107811129, GAPC2 (107813294), 107817426, 107827613, 107828122. Alternatively: D-Glyceraldehyde 3-phosphate + Orthophosphate + NADP+ <=> 3-Phospho-D-glyceroyl phosphate + NADPH + H+ (R01063, EC 1.2.1.13). Catalysed by glyceraldehyde-3-phosphate dehydrogenase (NADP+) (phosphorylating): 107767301, 107777241, 107780142, 107796678, 107801158, 107820790.
4. D-Glyceraldehyde 3-phosphate <=> Glycerone phosphate (R01015, EC 5.3.1.1). Catalysed by triosephosphate isomerase (TIM): 107760622, 107764979, 107769721, 107795534, 107804179, 107806500, 107825621, 107830628.
5. D-Glyceraldehyde 3-phosphate + Glycerone phosphate <=> D-Fructose 1,6-bisphosphate. D-Fructose 1,6-bisphosphate <=> Glycerone phosphate + D-Glyceraldehyde 3-phosphate (R01068, EC 4.1.2.13). Catalysed by fructose-bisphosphate aldolase, class I: 107759369, 107767559, 107767727, 107768435, 107771489, 107778620, 107781715, 107784214, 107784332, 107791431, 107797422, 107807065, 107821177, 107823486, 107823750, 107824494, 107829473.
6. D-Fructose 1,6-bisphosphate <=> D-Fructose 6-phosphate. D-Fructose 1,6-bisphosphate + H2O <=> D-Fructose 6-phosphate + Orthophosphate (R00762, EC 3.1.3.11). Catalysed by fructose-1,6-bisphosphatase I: 107760211, 107784539, 107784541, 107784747, 107788283, 107792237, 107807379, 107815643, 107819136, 107819549, 107827939, 107831320.
7. D-Fructose 6-phosphate + D-Glyceraldehyde 3-phosphate <=> D-Erythrose 4-phosphate + D-Xylulose 5-phosphate (R01067, EC 2.2.1.1). Catalysed by transketolase: 107785488, 107790645, 107797391, 107797647, 107815905.
8. D-Erythrose 4-phosphate + Glycerone phosphate <=> Sedoheptulose 1,7-bisphosphate. Sedoheptulose 1,7-bisphosphate <=> Glycerone phosphate + D-Erythrose 4-phosphate (R01829, EC 4.1.2.13). Catalysed by fructose-bisphosphate aldolase, class I: 107759369, 107767559, 107767727, 107768435, 107771489, 107778620, 107781715, 107784214, 107784332, 107791431, 107797422, 107807065, 107821177, 107823486, 107823750, 107824494, 107829473.
9. From the product of step 7: D-Erythrose 4-phosphate + D-Fructose 6-phosphate <=> Sedoheptulose 7-phosphate + D-Glyceraldehyde 3-phosphate. Sedoheptulose 7-phosphate + D-Glyceraldehyde 3-phosphate <=> D-Erythrose 4-phosphate + D-Fructose 6-phosphate (R08575, EC 2.2.1.2). Catalysed by transaldolase: 107792012, 107793255, 107804952, 107832738.
10. From the product of step 8: Sedoheptulose 1,7-bisphosphate <=> Sedoheptulose 7-phosphate. Sedoheptulose 1,7-bisphosphate + H2O <=> Sedoheptulose 7-phosphate + Orthophosphate (R01845, EC 3.1.3.37). Catalysed by sedoheptulose-bisphosphatase: 107775549, 107779243, 107816146, 107819677.
11. Sedoheptulose 7-phosphate + D-Glyceraldehyde 3-phosphate <=> D-Ribose 5-phosphate + D-Xylulose 5-phosphate (R01641, EC 2.2.1.1). Catalysed by transketolase: 107785488, 107790645, 107797391, 107797647, 107815905.
12. D-Ribose 5-phosphate <=> D-Ribulose 5-phosphate (R01056, EC 5.3.1.6). Catalysed by ribose 5-phosphate isomerase A: 107770088, 107772685, 107775978, 107781865, 107786848, 107788408, 107808764, 107821545, 107822075.
13. From the product of step 11: D-Xylulose 5-phosphate <=> D-Ribulose 5-phosphate. D-Ribulose 5-phosphate <=> D-Xylulose 5-phosphate (R01529, EC 5.1.3.1). Catalysed by ribulose-phosphate 3-epimerase: 107802156, 107809939, 107818980, 107831470.
14. D-Ribulose 5-phosphate <=> D-Ribulose 1,5-bisphosphate. ATP + D-Ribulose 5-phosphate <=> ADP + D-Ribulose 1,5-bisphosphate (R01523, EC 2.7.1.19). Catalysed by phosphoribulokinase: 107761746, 107773234, 107830375.

## Monolignol biosynthesis, phenylalanine/tyrosine => monolignol (module M00039, complete in this genome)
1. L-Phenylalanine <=> trans-Cinnamate. L-Phenylalanine <=> trans-Cinnamate + Ammonia (R00697, EC 4.3.1.24). Catalysed by phenylalanine ammonia-lyase: palB (107761482), pal4 (107769293), TOBPAL1 (107786762), NtPAL (107792668), 107802063, 107820497, 107831213.
2. trans-Cinnamate <=> 4-Coumarate. trans-Cinnamate + [Reduced NADPH---hemoprotein reductase] + Oxygen <=> 4-Coumarate + [Oxidized NADPH---hemoprotein reductase] + H2O (R02253, EC 1.14.14.91). Catalysed by trans-cinnamate 4-monooxygenase: CYP73A27 (107781854), CYP73A47v3 (107791262), 107812882, CYP73A28 (107820794), C4H (107823514), CYP73A47v1 (107826530).
3. New starting compound: L-Tyrosine <=> 4-Coumarate. Reaction R00737. No gene is listed for this step.
4. 4-Coumarate <=> p-Coumaroyl-CoA. ATP + 4-Coumarate + CoA <=> AMP + Diphosphate + p-Coumaroyl-CoA (R01616, EC 6.2.1.12). Catalysed by 4-coumarate--CoA ligase: 107761111, 107761282, 107766072, 107767884, 107769758, 107785405, 107787414, 107790326, 107793030, 4CL2 (107797004), 107797035, 107798422, 4CL1 (107803673), 107803813, 107803965, 107810554, 107814113, 107815751, 107824957, 107826655, 107831218.
5. p-Coumaroyl-CoA <=> 4-Hydroxycinnamyl aldehyde. 4-Hydroxycinnamyl aldehyde + CoA + NADP+ <=> p-Coumaroyl-CoA + NADPH + H+ (R01615, EC 1.2.1.44). Catalysed by cinnamoyl-CoA reductase: 107767921, 107768715, 107815050, 107816628.
6. 4-Hydroxycinnamyl aldehyde <=> 4-Coumaryl alcohol. 4-Hydroxycinnamyl aldehyde + NADPH + H+ <=> 4-Coumaryl alcohol + NADP+ (R07437, EC 1.1.1.195). Catalysed by cinnamyl-alcohol dehydrogenase: 107763167, CAD14 (107789450), 107791120, 107791967, 107792503, 107798963, 107799691, 107813287, CAD19 (107816761), 107823362; cinnamyl-alcohol dehydrogenase: 107771114, 107784062, 107788434, 107789497, 107797120, 107798749.
7. From the product of step 4: p-Coumaroyl-CoA <=> 4-Coumaroylshikimate. p-Coumaroyl-CoA + Shikimate <=> CoA + 4-Coumaroylshikimate (R02416, EC 2.3.1.133). Catalysed by shikimate O-hydroxycinnamoyltransferase: 107759773, 107761506, 107761507, 107762886, 107763925, 107765976, 107768362, 107772339, hqt (107772942), 107777516, 107779050, 107783442, 107785028, 107786022, 107788550, 107789426, 107791075, 107791446, 107794911, HST (107796658), 107798845, 107800192, 107801372, 107803726, 107804864, 107806485, 107806486, 107806578, 107807494, 107807845, 107809853, 107813494, 107816321, 107822260, 107825023, 107826138, 107826141, 107826939, 107827166, acyl3a (107827383).
8. 4-Coumaroylshikimate <=> 5-O-Caffeoylshikimic acid. 4-Coumaroylshikimate + [Reduced NADPH---hemoprotein reductase] + Oxygen <=> 5-O-Caffeoylshikimic acid + [Oxidized NADPH---hemoprotein reductase] + H2O (R06582, EC 1.14.14.96). Catalysed by 5-O-(4-coumaroyl)-D-quinate 3'-monooxygenase: 107767804, 107768690, 107771987, 107792896, 107797681, 107800961, 107803600, CYP98A33v1 (107824233).
9. 5-O-Caffeoylshikimic acid <=> Caffeoyl-CoA. 5-O-Caffeoylshikimic acid + CoA <=> Caffeoyl-CoA + Shikimate (R07433, EC 2.3.1.133). Catalysed by shikimate O-hydroxycinnamoyltransferase: 107759773, 107761506, 107761507, 107762886, 107763925, 107765976, 107768362, 107772339, hqt, 107777516, 107779050, 107783442, 107785028, 107786022, 107788550, 107789426, 107791075, 107791446, 107794911, HST, 107798845, 107800192, 107801372, 107803726, 107804864, 107806485, 107806486, 107806578, 107807494, 107807845, 107809853, 107813494, 107816321, 107822260, 107825023, 107826138, 107826141, 107826939, 107827166, acyl3a.
10. Caffeoyl-CoA <=> Feruloyl-CoA. S-Adenosyl-L-methionine + Caffeoyl-CoA <=> S-Adenosyl-L-homocysteine + Feruloyl-CoA (R01942, EC 2.1.1.104). Catalysed by caffeoyl-CoA O-methyltransferase: CCOAOMT5 (107770611), 107772621, 107779684, CCOAOMT1 (107785450), CCOAOMT4 (107785451), CCOAOMT3 (107789328), CCOAOMT2 (107789329), 107792528, 107793671, 107795104, 107797097, 107799225, CCOAOMT6 (107810774), 107815492, 107826706, 107832128.
11. Feruloyl-CoA <=> Coniferyl aldehyde. Coniferyl aldehyde + CoA + NADP+ <=> Feruloyl-CoA + NADPH + H+ (R02193, EC 1.2.1.44). Catalysed by cinnamoyl-CoA reductase: 107767921, 107768715, 107815050, 107816628.
12. Coniferyl aldehyde <=> Coniferyl alcohol. Coniferyl alcohol + NADP+ <=> Coniferyl aldehyde + NADPH + H+ (R02593, EC 1.1.1.195). Catalysed by cinnamyl-alcohol dehydrogenase: 107763167, CAD14, 107791120, 107791967, 107792503, 107798963, 107799691, 107813287, CAD19, 107823362; cinnamyl-alcohol dehydrogenase: 107771114, 107784062, 107788434, 107789497, 107797120, 107798749.
13. From the product of step 11: Coniferyl aldehyde <=> 5-Hydroxyconiferaldehyde. Coniferyl aldehyde + NADPH + H+ + Oxygen <=> 5-Hydroxyconiferaldehyde + NADP+ + H2O (R06572, EC 1.14.13.-). Catalysed by ferulate-5-hydroxylase: 107792945, CYP84A14v1 (107799312), 107800782, 107811350.
14. 5-Hydroxyconiferaldehyde <=> Sinapoyl aldehyde. 5-Hydroxyconiferaldehyde + S-Adenosyl-L-methionine <=> Sinapoyl aldehyde + S-Adenosyl-L-homocysteine (R06576, EC 2.1.1.68). Catalysed by caffeic acid 3-O-methyltransferase / acetylserotonin O-methyltransferase / flavone 3'-O-methyltransferase: 107781704, 107786249, 107788038, 107793948, OMT (107795225), 107808034, 107809583, 142176773.
15. Sinapoyl aldehyde <=> Sinapyl alcohol. Sinapyl alcohol + NADP+ <=> Sinapoyl aldehyde + NADPH + H+ (R03918, EC 1.1.1.195). Catalysed by cinnamyl-alcohol dehydrogenase: 107763167, CAD14, 107791120, 107791967, 107792503, 107798963, 107799691, 107813287, CAD19, 107823362; cinnamyl-alcohol dehydrogenase: 107771114, 107784062, 107788434, 107789497, 107797120, 107798749.

## Citrate cycle (TCA cycle, Krebs cycle) (module M00009, complete in this genome)
1. Acetyl-CoA + Oxaloacetate <=> Citrate. Citrate + CoA <=> Acetyl-CoA + H2O + Oxaloacetate (R00351, EC 2.3.3.1). Catalysed by citrate synthase: cit1 (107779254), 107791757, 107815303, 107822424.
2. Citrate <=> Isocitrate. Citrate <=> cis-Aconitate + H2O (R01325, EC 4.2.1.3). Catalysed by aconitate hydratase: 107759563, 107774559, 107776610, ACO (107778837), 107779772, 107825601. Then: Isocitrate <=> cis-Aconitate + H2O (R01900, EC 4.2.1.3). Catalysed by aconitate hydratase: 107759563, 107774559, 107776610, ACO, 107779772, 107825601. Alternatively: Citrate <=> Isocitrate (R01324, EC 4.2.1.3). Catalysed by aconitate hydratase: 107759563, 107774559, 107776610, ACO, 107779772, 107825601.
3. Isocitrate <=> 2-Oxoglutarate. Isocitrate + NADP+ <=> Oxalosuccinate + NADPH + H+ (R01899, EC 1.1.1.42). Catalysed by isocitrate dehydrogenase: 107768947, 107801694, 107809524, 107812507, 107814140, IDH (107815853), 107816938. Then: Oxalosuccinate <=> 2-Oxoglutarate + CO2 (R00268, EC 1.1.1.42). Catalysed by isocitrate dehydrogenase: 107768947, 107801694, 107809524, 107812507, 107814140, IDH, 107816938. Alternatively: Isocitrate + NADP+ <=> 2-Oxoglutarate + CO2 + NADPH + H+ (R00267, EC 1.1.1.42). Catalysed by isocitrate dehydrogenase: 107768947, 107801694, 107809524, 107812507, 107814140, IDH, 107816938. Alternatively: Isocitrate + NAD+ <=> 2-Oxoglutarate + CO2 + NADH + H+ (R00709, EC 1.1.1.41). Catalysed by isocitrate dehydrogenase (NAD+): 107781243, 107782843, 107804365, 107806214, 107807928, 107813330, 107814521.
4. 2-Oxoglutarate + Enzyme N6-(lipoyl)lysine => [Dihydrolipoyllysine-residue succinyltransferase] S-succinyldihydrolipoyllysine. 2-Oxoglutarate + Thiamin diphosphate <=> 3-Carboxy-1-hydroxypropyl-ThPP + CO2 (R00621, EC 1.2.4.2). Catalysed by 2-oxoglutarate dehydrogenase E1 component: 107760583, 107772051, 107813217. Then: 3-Carboxy-1-hydroxypropyl-ThPP + Enzyme N6-(lipoyl)lysine <=> [Dihydrolipoyllysine-residue succinyltransferase] S-succinyldihydrolipoyllysine + Thiamin diphosphate (R03316, EC 1.2.4.2). Catalysed by 2-oxoglutarate dehydrogenase E1 component: 107760583, 107772051, 107813217. Alternatively: 2-Oxoglutarate + Enzyme N6-(lipoyl)lysine <=> [Dihydrolipoyllysine-residue succinyltransferase] S-succinyldihydrolipoyllysine + CO2 (R01700, EC 1.2.4.2). Catalysed by 2-oxoglutarate dehydrogenase E1 component: 107760583, 107772051, 107813217.
5. [Dihydrolipoyllysine-residue succinyltransferase] S-succinyldihydrolipoyllysine => Succinyl-CoA + Enzyme N6-(dihydrolipoyl)lysine. Succinyl-CoA + Enzyme N6-(dihydrolipoyl)lysine <=> CoA + [Dihydrolipoyllysine-residue succinyltransferase] S-succinyldihydrolipoyllysine (R02570, EC 2.3.1.61). Catalysed by 2-oxoglutarate dehydrogenase E2 component (dihydrolipoamide succinyltransferase): 107800735, 107819849, 107828007.
6. Enzyme N6-(dihydrolipoyl)lysine <=> Enzyme N6-(lipoyl)lysine. Enzyme N6-(dihydrolipoyl)lysine + NAD+ <=> Enzyme N6-(lipoyl)lysine + NADH + H+ (R07618, EC 1.8.1.4). Catalysed by dihydrolipoyl dehydrogenase: 107782283, 107783795, 107794842, 107802918, 107803150, 107813704, 107816379, 107821052, 107822944, 107823550.
7. Succinyl-CoA <=> Succinate. GTP + Succinate + CoA <=> GDP + Orthophosphate + Succinyl-CoA (R00432, EC 6.2.1.4). Catalysed by succinyl-CoA synthetase alpha subunit: 107783576, 107791622, 107830273; succinyl-CoA synthetase beta subunit: 107768302, 107820527, 107826036, 107827369. Alternatively: ITP + Succinate + CoA <=> IDP + Orthophosphate + Succinyl-CoA (R00727, EC 6.2.1.4). Catalysed by succinyl-CoA synthetase alpha subunit: 107783576, 107791622, 107830273; succinyl-CoA synthetase beta subunit: 107768302, 107820527, 107826036, 107827369.
8. Succinate <=> Fumarate. Quinone + Succinate <=> Hydroquinone + Fumarate (R02164, EC 1.3.5.1). Catalysed by succinate dehydrogenase (ubiquinone) flavoprotein subunit: 107777278, 107795955; succinate dehydrogenase (ubiquinone) iron-sulfur subunit: 107782822, 107801918, 107802674, 107809996; succinate dehydrogenase (ubiquinone) cytochrome b560 subunit: sdh3 (3205214), sdh3 (3205233), sdh3 (3205300); succinate dehydrogenase (ubiquinone) subunit 4: orf125e (3205327).
9. Fumarate <=> (S)-Malate. (S)-Malate <=> Fumarate + H2O (R01082, EC 4.2.1.2). Catalysed by fumarate hydratase, class II: 107776946, 107794640, 107824431.
10. (S)-Malate <=> Oxaloacetate. (S)-Malate + NAD+ <=> Oxaloacetate + NADH + H+ (R00342, EC 1.1.1.37). Catalysed by malate dehydrogenase: 107763505, NtRed-2 (107772922), 107773752, 107810010, 107817292, 107823900; malate dehydrogenase: 107775935, 107780752, 107783258, 107787080, 107788327, 107791114, 107791360, 107795174, 107797501, gMDH (107804686), 107820966, 107821463.

## Tocopherol/tocotorienol biosynthesis, homogentisate + phytyl/geranylgeranyl-PP => tocopherol/tocotorienol (module M00112, complete in this genome)
1. Phytyl diphosphate + Homogentisate <=> 2-Methyl-6-phytylquinol. Phytyl diphosphate + Homogentisate <=> 2-Methyl-6-phytylquinol + Diphosphate + CO2 (R07500, EC 2.5.1.115). Catalysed by homogentisate phytyltransferase / homogentisate geranylgeranyltransferase: 107761331, 107762790, 107763873, 107769769.
2. 2-Methyl-6-phytylquinol <=> 2,3-Dimethyl-5-phytylquinol. 2-Methyl-6-phytylquinol + S-Adenosyl-L-methionine <=> 2,3-Dimethyl-5-phytylquinol + S-Adenosyl-L-homocysteine (R07501, EC 2.1.1.295). Catalysed by MPBQ/MSBQ methyltransferase: 107760985, 107773365, 107793127, 107814278.
3. 2,3-Dimethyl-5-phytylquinol <=> gamma-Tocopherol (R07502, EC 5.5.1.24). Catalysed by tocopherol cyclase: 107798727, TC (107806714).
4. gamma-Tocopherol <=> alpha-Tocopherol. S-Adenosyl-L-methionine + gamma-Tocopherol <=> S-Adenosyl-L-homocysteine + alpha-Tocopherol (R07236, EC 2.1.1.95). Catalysed by tocopherol O-methyltransferase: 107793279, 107804296, 107809106.
5. From the product of step 1: 2-Methyl-6-phytylquinol <=> delta-Tocopherol (R07503, EC 5.5.1.24). Catalysed by tocopherol cyclase: 107798727, TC.
6. delta-Tocopherol <=> beta-Tocopherol. delta-Tocopherol + S-Adenosyl-L-methionine <=> beta-Tocopherol + S-Adenosyl-L-homocysteine (R07504, EC 2.1.1.95). Catalysed by tocopherol O-methyltransferase: 107793279, 107804296, 107809106.
7. From the substrate of step 1: Geranylgeranyl diphosphate + Homogentisate <=> 6-Geranylgeranyl-2-methylbenzene-1,4-diol. Geranylgeranyl diphosphate + Homogentisate <=> Diphosphate + 6-Geranylgeranyl-2-methylbenzene-1,4-diol + CO2 (R10708, EC 2.5.1.116). Catalysed by homogentisate phytyltransferase / homogentisate geranylgeranyltransferase: 107761331, 107762790, 107763873, 107769769.
8. 6-Geranylgeranyl-2-methylbenzene-1,4-diol <=> 6-Geranylgeranyl-2,3-dimethylbenzene-1,4-diol. S-Adenosyl-L-methionine + 6-Geranylgeranyl-2-methylbenzene-1,4-diol <=> S-Adenosyl-L-homocysteine + 6-Geranylgeranyl-2,3-dimethylbenzene-1,4-diol (R10710, EC 2.1.1.295). Catalysed by MPBQ/MSBQ methyltransferase: 107760985, 107773365, 107793127, 107814278.
9. 6-Geranylgeranyl-2,3-dimethylbenzene-1,4-diol <=> gamma-Tocotrienol. gamma-Tocotrienol <=> 6-Geranylgeranyl-2,3-dimethylbenzene-1,4-diol (R10624, EC 5.5.1.24). Catalysed by tocopherol cyclase: 107798727, TC.
10. gamma-Tocotrienol <=> alpha-Tocotrienol. S-Adenosyl-L-methionine + gamma-Tocotrienol <=> S-Adenosyl-L-homocysteine + alpha-Tocotrienol (R10491, EC 2.1.1.95). Catalysed by tocopherol O-methyltransferase: 107793279, 107804296, 107809106.
11. From the product of step 7: 6-Geranylgeranyl-2-methylbenzene-1,4-diol <=> delta-Tocotrienol. delta-Tocotrienol <=> 6-Geranylgeranyl-2-methylbenzene-1,4-diol (R10623, EC 5.5.1.24). Catalysed by tocopherol cyclase: 107798727, TC.
12. delta-Tocotrienol <=> beta-Tocotrienol. S-Adenosyl-L-methionine + delta-Tocotrienol <=> S-Adenosyl-L-homocysteine + beta-Tocotrienol (R10492, EC 2.1.1.95). Catalysed by tocopherol O-methyltransferase: 107793279, 107804296, 107809106.

## Tetrahydrofolate biosynthesis, GTP => THF (module M00126, complete in this genome)
1. GTP <=> Formamidopyrimidine nucleoside triphosphate. GTP + H2O <=> Formamidopyrimidine nucleoside triphosphate (R00428, EC 3.5.4.16). Catalysed by GTP cyclohydrolase IA: 107759240, 107792598.
2. Formamidopyrimidine nucleoside triphosphate <=> 2,5-Diaminopyrimidine nucleoside triphosphate. Formamidopyrimidine nucleoside triphosphate + H2O <=> 2,5-Diaminopyrimidine nucleoside triphosphate + Formate (R05046, EC 3.5.4.16). Catalysed by GTP cyclohydrolase IA: 107759240, 107792598.
3. 2,5-Diaminopyrimidine nucleoside triphosphate <=> 2,5-Diamino-6-(5'-triphosphoryl-3',4'-trihydroxy-2'-oxopentyl)-amino-4-oxopyrimidine (R05048, EC 3.5.4.16). Catalysed by GTP cyclohydrolase IA: 107759240, 107792598.
4. 2,5-Diamino-6-(5'-triphosphoryl-3',4'-trihydroxy-2'-oxopentyl)-amino-4-oxopyrimidine <=> 7,8-Dihydroneopterin 3'-triphosphate. 7,8-Dihydroneopterin 3'-triphosphate + H2O <=> 2,5-Diamino-6-(5'-triphosphoryl-3',4'-trihydroxy-2'-oxopentyl)-amino-4-oxopyrimidine (R04639, EC 3.5.4.16). Catalysed by GTP cyclohydrolase IA: 107759240, 107792598.
5. 7,8-Dihydroneopterin 3'-triphosphate <=> Dihydroneopterin phosphate. Reaction R04638. No gene is listed for this step.
6. Dihydroneopterin phosphate <=> 7,8-Dihydroneopterin. Reaction R04621. No gene is listed for this step.
Alternative to steps 5-6: 7,8-Dihydroneopterin 3'-triphosphate <=> 7,8-Dihydroneopterin. 7,8-Dihydroneopterin 3'-triphosphate + 3 H2O <=> 7,8-Dihydroneopterin + 3 Orthophosphate (R04620, EC 3.1.3.1). Catalysed by alkaline phosphatase D: 107773516.
7. 7,8-Dihydroneopterin <=> 6-(Hydroxymethyl)-7,8-dihydropterin. 7,8-Dihydroneopterin <=> Glycolaldehyde + 6-(Hydroxymethyl)-7,8-dihydropterin (R03504, EC 4.1.2.25). Catalysed by 7,8-dihydroneopterin aldolase/epimerase/oxygenase: 107763556, 107831961.
8. 6-(Hydroxymethyl)-7,8-dihydropterin <=> 6-Hydroxymethyl-7,8-dihydropterin diphosphate. ATP + 6-(Hydroxymethyl)-7,8-dihydropterin <=> AMP + 6-Hydroxymethyl-7,8-dihydropterin diphosphate (R03503, EC 2.7.6.3). Catalysed by 2-amino-4-hydroxy-6-hydroxymethyldihydropteridine diphosphokinase / dihydropteroate synthase: 107768956, 107807730.
9. From the product of step 7: 6-(Hydroxymethyl)-7,8-dihydropterin <=> Dihydropteroate. 6-(Hydroxymethyl)-7,8-dihydropterin + 4-Aminobenzoate <=> Dihydropteroate + H2O (R03066, EC 2.5.1.15). Catalysed by 2-amino-4-hydroxy-6-hydroxymethyldihydropteridine diphosphokinase / dihydropteroate synthase: 107768956, 107807730.
10. From the product of step 8: 6-Hydroxymethyl-7,8-dihydropterin diphosphate <=> Dihydropteroate. 6-Hydroxymethyl-7,8-dihydropterin diphosphate + 4-Aminobenzoate <=> Diphosphate + Dihydropteroate (R03067, EC 2.5.1.15). Catalysed by 2-amino-4-hydroxy-6-hydroxymethyldihydropteridine diphosphokinase / dihydropteroate synthase: 107768956, 107807730.
11. Dihydropteroate <=> Dihydrofolate. ATP + Dihydropteroate + L-Glutamate <=> ADP + Orthophosphate + Dihydrofolate (R02237, EC 6.3.2.12, 6.3.2.17). Catalysed by folylpolyglutamate synthase: 107777926, 107779364, 107783423, 107801609; dihydrofolate synthase: 107764574, 107798987.
12. Dihydrofolate <=> Tetrahydrofolate. Tetrahydrofolate + NAD+ <=> Dihydrofolate + NADH + H+ (R00936, EC 1.5.1.3). Catalysed by dihydrofolate reductase / thymidylate synthase: 107792811, 107794251. Alternatively: Tetrahydrofolate + NADP+ <=> Dihydrofolate + NADPH + H+ (R00939, EC 1.5.1.3). Catalysed by dihydrofolate reductase / thymidylate synthase: 107792811, 107794251.

## Pentose phosphate pathway (Pentose phosphate cycle) (module M00004, complete in this genome)
1. beta-D-Glucose 6-phosphate <=> D-Glucono-1,5-lactone 6-phosphate. beta-D-Glucose 6-phosphate + NADP+ <=> D-Glucono-1,5-lactone 6-phosphate + NADPH + H+ (R02736, EC 1.1.1.363, 1.1.1.49). Catalysed by glucose-6-phosphate 1-dehydrogenase: 107758909, G6PDHP2 (107786177), 107794892, 107795692, 107805957, 107822069, G6PD (107828938), 107831534. Alternatively: beta-D-Glucose 6-phosphate + NAD+ <=> D-Glucono-1,5-lactone 6-phosphate + NADH + H+ (R10907, EC 1.1.1.363). Catalysed by glucose-6-phosphate 1-dehydrogenase: 107758909, G6PDHP2, 107794892, 107795692, 107805957, 107822069, G6PD, 107831534.
2. D-Glucono-1,5-lactone 6-phosphate <=> 6-Phospho-D-gluconate. D-Glucono-1,5-lactone 6-phosphate + H2O <=> 6-Phospho-D-gluconate (R02035, EC 3.1.1.31). Catalysed by 6-phosphogluconolactonase: 107768136, 107768137, 107768578, 107768580, 107768954, 107775966, 107776448, 107777249, 107793104, 107807751, 107823060, 107827206, 107828967.
3. 6-Phospho-D-gluconate <=> D-Ribulose 5-phosphate. 6-Phospho-D-gluconate + NADP+ <=> D-Ribulose 5-phosphate + CO2 + NADPH + H+ (R01528, EC 1.1.1.44). Catalysed by 6-phosphogluconate dehydrogenase: 107777046, 107779182, 107789656, 107791333, 107799009. Alternatively: 6-Phospho-D-gluconate + NAD+ <=> D-Ribulose 5-phosphate + CO2 + NADH + H+ (R10221, EC 1.1.1.343). Catalysed by 6-phosphogluconate dehydrogenase: 107777046, 107779182, 107789656, 107791333, 107799009.
4. D-Ribulose 5-phosphate <=> D-Xylulose 5-phosphate. Reaction R01529 (107802156, 107809939, 107818980, 107831470), as in step 13 of module M00165.
5. From the product of step 3: D-Ribulose 5-phosphate <=> D-Ribose 5-phosphate. Reaction R01056 (107770088, 107772685, 107775978, 107781865, 107786848, 107788408, 107808764, 107821545, 107822075), as in step 12 of module M00165.
6. D-Ribose 5-phosphate + D-Xylulose 5-phosphate <=> Sedoheptulose 7-phosphate + D-Glyceraldehyde 3-phosphate. Reaction R01641 (107785488, 107790645, 107797391, 107797647, 107815905), as in step 11 of module M00165.
